# C5-Branched dibasic acid metabolism - Bacillus cereus F837/76
KEGG pathway bcf00660
Organism: Bacillus cereus F837/76 (Prokaryotes > Bacteria > Bacilli > Bacillus)
The steps and any description are KEGG's general ones. This genome's genes are matched to them by orthology.
Class: Metabolism > Carbohydrate metabolism

Isoleucine biosynthesis, pyruvate => 2-oxobutanoate (module M00535, partly present):
Step 1: Pyruvate => (R)-2-Methylmalate. Reaction R07399. No gene is listed for this step.
Step 2: (R)-2-Methylmalate <=> 2-Methylmaleate. (R)-2-Methylmalate <=> 2-Methylmaleate + H2O (R03896, EC 4.2.1.35). Catalysed by 3-isopropylmalate/(R)-2-methylmalate dehydratase large subunit: bcf_07100; 3-isopropylmalate/(R)-2-methylmalate dehydratase small subunit: bcf_07105.
Step 3: 2-Methylmaleate <=> D-erythro-3-Methylmalate. 2-Methylmaleate + H2O <=> D-erythro-3-Methylmalate (R03898, EC 4.2.1.35). Catalysed by 3-isopropylmalate/(R)-2-methylmalate dehydratase large subunit: bcf_07100; 3-isopropylmalate/(R)-2-methylmalate dehydratase small subunit: bcf_07105.
Step 4: D-erythro-3-Methylmalate <=> 2-Oxobutanoate. 2-Oxobutanoate + CO2 + NADH + H+ <=> D-erythro-3-Methylmalate + NAD+ (R00994, EC 1.1.1.85). Catalysed by 3-isopropylmalate dehydrogenase: bcf_07095.

Further reactions:
* Pyruvate => (S)-2-Acetolactate. (S)-2-Acetolactate + CO2 <=> 2 Pyruvate (R00226, EC 2.2.1.6). Catalysed by acetolactate synthase I/II/III large subunit: bcf_04480, bcf_07075, bcf_09060; acetolactate synthase I/III small subunit: bcf_07080, bcf_09065.
* (S)-2-Acetolactate => (R)-Acetoin. (S)-2-Acetolactate <=> (R)-Acetoin + CO2 (R02948, EC 4.1.1.5). Catalysed by acetolactate decarboxylase: bcf_04485.
* Itaconate <=> Itaconyl-CoA. ATP + Itaconate + CoA <=> ADP + Orthophosphate + Itaconyl-CoA (R02404, EC 6.2.1.5). Catalysed by succinyl-CoA synthetase alpha subunit: bcf_19045; succinyl-CoA synthetase beta subunit: bcf_19050.
